One subsystem of Path2Models BMID000000141538, a genome-scale metabolic model of Marinobacter aquaeolei (strain ATCC 700491 / DSM 11845 / VT8): 1 reaction and 1 gene.
The model assigns no subsystems; reactions are grouped by the KEGG pathway of their KEGG reaction, so a group may be only a fragment of its pathway. Arrows are two-way because the pipeline did not curate directions.

- piceatannol <=> trans-resveratrol in the intracellular. R04257 (EC 1.14.-.-), encoded by Maqu_1895.

Subsystem: Stilbenoid, diarylheptanoid and gingerol biosynthesis